Cardiolipin Biosynthesis CL(18:0/18:0/18:0/18:1(9Z)) (SMP0099044, PW100067)

Organism: Drosophila melanogaster
Category: Metabolic

Summary
Cardiolipin (CL) is an important component of the inner mitochondrial membrane where it constitutes about 20% of the total lipid composition. It is essential for the optimal function of numerous enzymes that are involved in mitochondrial energy metabolism (Wikipedia). Cardiolipin biosynthesis occurs mainly in the mitochondria, but there also exists an alternative synthesis route for CDP-diacylglycerol that takes place in the endoplasmic reticulum. This second route may supplement this pathway. All membrane-localized enzymes are coloured dark green in the image. First, dihydroxyacetone phosphate (or glycerone phosphate) from glycolysis is used by the cytosolic enzyme glycerol-3-phosphate dehydrogenase [NAD(+)] to synthesize sn-glycerol 3-phosphate. Second, the mitochondrial outer membrane enzyme glycerol-3-phosphate acyltransferase esterifies an acyl-group to the sn-1 position of sn-glycerol 3-phosphate to form 1-acyl-sn-glycerol 3-phosphate (lysophosphatidic acid or LPA). Third, the enzyme 1-acyl-sn-glycerol-3-phosphate acyltransferase converts LPA into phosphatidic acid (PA or 1,2-diacyl-sn-glycerol 3-phosphate) by esterifying an acyl-group to the sn-2 position of the glycerol backbone. PA is then transferred to the inner mitochondrial membrane to continue cardiolipin synthesis. Fourth, magnesium-dependent phosphatidate cytidylyltransferase catalyzes the conversion of PA into CDP-diacylglycerol. Fifth, CDP-diacylglycerol--glycerol-3-phosphate 3-phosphatidyltransferase synthesizes phosphatidylglycerophosphate (PGP). Sixth, phosphatidylglycerophosphatase and protein-tyrosine phosphatase dephosphorylates PGP to form phosphatidylglycerol (PG). Last, cardiolipin synthase catalyzes the synthesis of cardiolipin by transferring a phosphatidyl group from a second CDP-diacylglycerol to PG. It requires a divalent metal cation cofactor.

Proteins
Phosphatidate cytidylyltransferase (CdsA-RA, B6IDT4); BcDNA.GH07066 (mino, Q9Y137); 1-acyl-sn-glycerol-3-phosphate acyltransferase (Agpat1, Q9VYJ4); Glycerol-3-phosphate dehydrogenase [NAD(+)], cytoplasmic (Gpdh, Q9VML0); CDP-diacylglycerol--glycerol-3-phosphate 3-phosphatidyltransferase (PL D, Q9VE36); Phosphatidylglycerophosphatase and protein-tyrosine phosphatase 1 (PTPMT1, Q9VCI6); Probable cardiolipin synthase (CMP-forming) (CLS, Q9VBN4)

Metabolites
CDP-DG(18:0/18:0); CDP-DG(18:0/18:1(9Z)); CL(18:0/18:0/18:0/18:1(9Z)); Coenzyme A; Cytidine monophosphate; Cytidine triphosphate; Dihydroxyacetone phosphate; Glycerol 3-phosphate; Hydrogen Ion; LPA(18:0/0:0); NAD; NADH; PA(18:0/18:0); PG(18:0/18:0); PGP(18:0/18:0); Phosphate; Pyrophosphate; Stearoyl-CoA; Water

Reactions and transport
1. NADH + Dihydroxyacetone phosphate + Hydrogen Ion => NAD + Glycerol 3-phosphate; catalysed by Glycerol-3-phosphate dehydrogenase [NAD(+)], cytoplasmic (Gpdh)
2. Stearoyl-CoA + Glycerol 3-phosphate => Coenzyme A + LPA(18:0/0:0); catalysed by BcDNA.GH07066 (mino)
3. Stearoyl-CoA + LPA(18:0/0:0) => Coenzyme A + PA(18:0/18:0); catalysed by 1-acyl-sn-glycerol-3-phosphate acyltransferase (Agpat1)
4. Transport: PA(18:0/18:0) [Mitochondrial Outer Membrane] => PA(18:0/18:0) [Mitochondrial Inner Membrane]
5. Cytidine triphosphate + PA(18:0/18:0) => Pyrophosphate + CDP-DG(18:0/18:0); catalysed by Phosphatidate cytidylyltransferase (CdsA-RA); EC 2.7.7.41
6. CDP-DG(18:0/18:0) + Glycerol 3-phosphate => Cytidine monophosphate + PGP(18:0/18:0); catalysed by CDP-diacylglycerol--glycerol-3-phosphate 3-phosphatidyltransferase (PL D); EC 2.7.8.5
7. Water + PGP(18:0/18:0) => PG(18:0/18:0) + Phosphate; catalysed by Phosphatidylglycerophosphatase and protein-tyrosine phosphatase 1 (PTPMT1)
8. PG(18:0/18:0) + CDP-DG(18:0/18:1(9Z)) => Cytidine monophosphate + CL(18:0/18:0/18:0/18:1(9Z)); catalysed by Probable cardiolipin synthase (CMP-forming) (CLS)

Linked pathways
Glycolysis via Dihydroxyacetone phosphate